Transport [er, g] in Saccharomyces cerevisiae S288C
Subsystem of The Consensus Genome-Scale Metabolic Model of Yeast (hongzhonglu/digital_cell_course), a genome-scale metabolic model of Saccharomyces cerevisiae S288C. It holds 41 reactions and 1 gene.

reaction | equation | compartment | EC | gene rule | PMID
ceramide-2' (sphinganine:n-C24:0OH) transport | ceramide-2' (C24) [endoplasmic reticulum] ⇌ ceramide-2' (C24) [Golgi] | several | - | - | 12484746
ceramide-2' (sphinganine:n-C26:0OH) transport | ceramide-2' (C26) [endoplasmic reticulum] ⇌ ceramide-2' (C26) [Golgi] | several | - | - | 12484746
ceramide-3 (Phytosphingosine:n-C24:0OH) transport | ceramide-3 (C24) [endoplasmic reticulum] ⇌ ceramide-3 (C24) [Golgi] | several | - | - | 12484746
ceramide-3 (Phytosphingosine:n-C26:0OH) transport | ceramide-3 (C26) [endoplasmic reticulum] ⇌ ceramide-3 (C26) [Golgi] | several | - | - | 12484746
ceramide transport | ceramide-1 (C24) [Golgi] ⇌ ceramide-1 (C24) [endoplasmic reticulum] | several | - | - | -
ceramide transport | ceramide-2 (C24) [Golgi] ⇌ ceramide-2 (C24) [endoplasmic reticulum] | several | - | - | -
ceramide transport | ceramide-4 (C24) [Golgi] ⇌ ceramide-4 (C24) [endoplasmic reticulum] | several | - | - | -
ceramide transport | ceramide-1 (C26) [Golgi] ⇌ ceramide-1 (C26) [endoplasmic reticulum] | several | - | - | -
ceramide transport | ceramide-2 (C26) [Golgi] ⇌ ceramide-2 (C26) [endoplasmic reticulum] | several | - | - | -
ceramide transport | ceramide-4 (C26) [Golgi] ⇌ ceramide-4 (C26) [endoplasmic reticulum] | several | - | - | -
IPC transport | inositol-P-ceramide A (C24) [Golgi] ⇌ inositol-P-ceramide A (C24) [endoplasmic reticulum] | several | - | - | -
IPC transport | inositol-P-ceramide B (C24) [Golgi] ⇌ inositol-P-ceramide B (C24) [endoplasmic reticulum] | several | - | - | -
IPC transport | inositol-P-ceramide B' (C24) [Golgi] ⇌ inositol-P-ceramide B' (C24) [endoplasmic reticulum] | several | - | - | -
IPC transport | inositol-P-ceramide C (C24) [Golgi] ⇌ inositol-P-ceramide C (C24) [endoplasmic reticulum] | several | - | - | -
IPC transport | inositol-P-ceramide D (C24) [Golgi] ⇌ inositol-P-ceramide D (C24) [endoplasmic reticulum] | several | - | - | -
IPC transport | inositol-P-ceramide A (C26) [Golgi] ⇌ inositol-P-ceramide A (C26) [endoplasmic reticulum] | several | - | - | -
IPC transport | inositol-P-ceramide B (C26) [Golgi] ⇌ inositol-P-ceramide B (C26) [endoplasmic reticulum] | several | - | - | -
IPC transport | inositol-P-ceramide B' (C26) [Golgi] ⇌ inositol-P-ceramide B' (C26) [endoplasmic reticulum] | several | - | - | -
IPC transport | inositol-P-ceramide C (C26) [Golgi] ⇌ inositol-P-ceramide C (C26) [endoplasmic reticulum] | several | - | - | -
IPC transport | inositol-P-ceramide D (C26) [Golgi] ⇌ inositol-P-ceramide D (C26) [endoplasmic reticulum] | several | - | - | -
M(IP)2C transport | inositol phosphomannosylinositol phosphoceramide A (C24) [Golgi] ⇌ inositol phosphomannosylinositol phosphoceramide A (C24) [endoplasmic reticulum] | several | - | - | -
M(IP)2C transport | inositol phosphomannosylinositol phosphoceramide B (C24) [Golgi] ⇌ inositol phosphomannosylinositol phosphoceramide B (C24) [endoplasmic reticulum] | several | - | - | -
M(IP)2C transport | inositol phosphomannosylinositol phosphoceramide B' (C24) [Golgi] ⇌ inositol phosphomannosylinositol phosphoceramide B' (C24) [endoplasmic reticulum] | several | - | - | -
M(IP)2C transport | inositol phosphomannosylinositol phosphoceramide C (C24) [Golgi] ⇌ inositol phosphomannosylinositol phosphoceramide C (C24) [endoplasmic reticulum] | several | - | - | -
M(IP)2C transport | inositol phosphomannosylinositol phosphoceramide D (C24) [Golgi] ⇌ inositol phosphomannosylinositol phosphoceramide D (C24) [endoplasmic reticulum] | several | - | - | -
M(IP)2C transport | inositol phosphomannosylinositol phosphoceramide A (C26) [Golgi] ⇌ inositol phosphomannosylinositol phosphoceramide A (C26) [endoplasmic reticulum] | several | - | - | -
M(IP)2C transport | inositol phosphomannosylinositol phosphoceramide B (C26) [Golgi] ⇌ inositol phosphomannosylinositol phosphoceramide B (C26) [endoplasmic reticulum] | several | - | - | -
M(IP)2C transport | inositol phosphomannosylinositol phosphoceramide B' (C26) [Golgi] ⇌ inositol phosphomannosylinositol phosphoceramide B' (C26) [endoplasmic reticulum] | several | - | - | -
M(IP)2C transport | inositol phosphomannosylinositol phosphoceramide C (C26) [Golgi] ⇌ inositol phosphomannosylinositol phosphoceramide C (C26) [endoplasmic reticulum] | several | - | - | -
M(IP)2C transport | inositol phosphomannosylinositol phosphoceramide D (C26) [Golgi] ⇌ inositol phosphomannosylinositol phosphoceramide D (C26) [endoplasmic reticulum] | several | - | - | -
MIPC transport | mannosylinositol phosphorylceramide A (C24) [Golgi] ⇌ mannosylinositol phosphorylceramide A (C24) [endoplasmic reticulum] | several | - | - | -
MIPC transport | mannosylinositol phosphorylceramide B (C24) [Golgi] ⇌ mannosylinositol phosphorylceramide B (C24) [endoplasmic reticulum] | several | - | - | -
MIPC transport | mannosylinositol phosphorylceramide B' (C24) [Golgi] ⇌ mannosylinositol phosphorylceramide B' (C24) [endoplasmic reticulum] | several | - | - | -
MIPC transport | mannosylinositol phosphorylceramide C (C24) [Golgi] ⇌ mannosylinositol phosphorylceramide C (C24) [endoplasmic reticulum] | several | - | - | -
MIPC transport | mannosylinositol phosphorylceramide D (C24) [Golgi] ⇌ mannosylinositol phosphorylceramide D (C24) [endoplasmic reticulum] | several | - | - | -
MIPC transport | mannosylinositol phosphorylceramide A (C26) [Golgi] ⇌ mannosylinositol phosphorylceramide A (C26) [endoplasmic reticulum] | several | - | - | -
MIPC transport | mannosylinositol phosphorylceramide B (C26) [Golgi] ⇌ mannosylinositol phosphorylceramide B (C26) [endoplasmic reticulum] | several | - | - | -
MIPC transport | mannosylinositol phosphorylceramide B' (C26) [Golgi] ⇌ mannosylinositol phosphorylceramide B' (C26) [endoplasmic reticulum] | several | - | - | -
MIPC transport | mannosylinositol phosphorylceramide C (C26) [Golgi] ⇌ mannosylinositol phosphorylceramide C (C26) [endoplasmic reticulum] | several | - | - | -
MIPC transport | mannosylinositol phosphorylceramide D (C26) [Golgi] ⇌ mannosylinositol phosphorylceramide D (C26) [endoplasmic reticulum] | several | - | - | -
UDP-N-acetylglucosamine transporter YEA4 | UDP-N-acetyl-alpha-D-glucosamine [endoplasmic reticulum] ⇌ UDP-N-acetyl-alpha-D-glucosamine [Golgi] | several | - | YEA4 | -